Cardiolipin Biosynthesis CL(16:0/a-17:0/22:0/24:0) (SMP0208388)

Organism: Homo sapiens
Category: Metabolic

Reactions among these elements
1. Dihydroxyacetone phosphate + NADH => Glycerol 3-phosphate + NAD; enzyme: Glycerol-3-phosphate dehydrogenase [NAD(+)], cytoplasmic (GPD1)

Proteins
Glycerol-3-phosphate dehydrogenase [NAD(+)], cytoplasmic (GPD1, P21695); 1-Acyl-sn-glycerol-3-phosphate acyltransferase epsilon (AGPAT5, Q9NUQ2); Phosphatidate cytidylyltransferase 2 (CDS2, O95674); CDP-diacylglycerol--glycerol-3-phosphate 3-phosphatidyltransferase, mitochondrial (PGS1, Q32NB8); Phosphatidylglycerophosphatase and protein-tyrosine phosphatase 1 (PTPMT1, Q8WUK0); Cardiolipin synthase (CRLS1, Q9UJA2); Glycerol-3-phosphate acyltransferase

Genes in the diagram
GPAM

Metabolites
Anteisoheptadecanoyl-CoA; CDP-DG(22:0/24:0); Coenzyme A; Cytidine monophosphate; Cytidine triphosphate; Dihydroxyacetone phosphate; Glycerol 3-phosphate; Hydrogen Ion; LysoPA(16:0/0:0); NAD; NADH; PG(16:0/16:0); Phosphate; Pyrophosphate; Water

Description
Cardiolipin (CL) is an important component of the inner mitochondrial membrane where it constitutes about 20% of the total lipid composition. It is essential for the optimal function of numerous enzymes that are involved in mitochondrial energy metabolism (Wikipedia). Cardiolipin biosynthesis occurs mainly in the mitochondria, but there also exists an alternative synthesis route for CDP-diacylglycerol that takes place in the endoplasmic reticulum. This second route may supplement this pathway. All membrane-localized enzymes are coloured dark green in the image. First, dihydroxyacetone phosphate (or glycerone phosphate) from glycolysis is used by the cytosolic enzyme glycerol-3-phosphate dehydrogenase [NAD(+)] to synthesize sn-glycerol 3-phosphate. Second, the mitochondrial outer membrane enzyme glycerol-3-phosphate acyltransferase esterifies an acyl-group to the sn-1 position of sn-glycerol 3-phosphate to form 1-acyl-sn-glycerol 3-phosphate (lysophosphatidic acid or LPA). Third, the enzyme 1-acyl-sn-glycerol-3-phosphate acyltransferase converts LPA into phosphatidic acid (PA or 1,2-diacyl-sn-glycerol 3-phosphate) by esterifying an acyl-group to the sn-2 position of the glycerol backbone. PA is then transferred to the inner mitochondrial membrane to continue cardiolipin synthesis. Fourth, magnesium-dependent phosphatidate cytidylyltransferase catalyzes the conversion of PA into CDP-diacylglycerol. Fifth, CDP-diacylglycerol--glycerol-3-phosphate 3-phosphatidyltransferase synthesizes phosphatidylglycerophosphate (PGP). Sixth, phosphatidylglycerophosphatase and protein-tyrosine phosphatase dephosphorylates PGP to form phosphatidylglycerol (PG). Last, cardiolipin synthase catalyzes the synthesis of cardiolipin by transferring a phosphatidyl group from a second CDP-diacylglycerol to PG. It requires a divalent metal cation cofactor.

References
PMID 16678169, PMID 21173190, PMID 22409430, PMID 16460752, PMID 24549054, PMID 7772607, PMID 14702039, PMID 17974005